Pyruvate metabolism - Stenotrophomonas maltophilia D457
KEGG pathway smz00620
Organism: Stenotrophomonas maltophilia D457 (Prokaryotes > Bacteria > other Gammaproteobacteria > Stenotrophomonas)
The steps and any description are KEGG's general ones. This genome's genes are matched to them by orthology.
Class: Metabolism > Carbohydrate metabolism

[Pyruvate oxidation, pyruvate => acetyl-CoA (module M00307, complete in this genome)]
1. Pyruvate + Thiamin diphosphate => 2-(alpha-Hydroxyethyl)thiamine diphosphate. Pyruvate + Thiamin diphosphate <=> 2-(alpha-Hydroxyethyl)thiamine diphosphate + CO2 (R00014, EC 1.2.4.1). Catalysed by pyruvate dehydrogenase E1 component: aceE2 (SMD_0412), aceE (SMD_1685).
2. 2-(alpha-Hydroxyethyl)thiamine diphosphate + Enzyme N6-(lipoyl)lysine <=> [Dihydrolipoyllysine-residue acetyltransferase] S-acetyldihydrolipoyllysine + Thiamin diphosphate (R03270, EC 1.2.4.1). Catalysed by pyruvate dehydrogenase E1 component: aceE2, aceE.
3. [Dihydrolipoyllysine-residue acetyltransferase] S-acetyldihydrolipoyllysine <=> Acetyl-CoA + Enzyme N6-(dihydrolipoyl)lysine. Acetyl-CoA + Enzyme N6-(dihydrolipoyl)lysine <=> CoA + [Dihydrolipoyllysine-residue acetyltransferase] S-acetyldihydrolipoyllysine (R02569, EC 2.3.1.12). Catalysed by pyruvate dehydrogenase E2 component (dihydrolipoyllysine-residue acetyltransferase): DLAT (SMD_3709).
Alternative to steps 1-3: Pyruvate => Acetyl-CoA. Pyruvate + CoA + NAD+ <=> Acetyl-CoA + CO2 + NADH + H+ (R00209, EC 1.2.1.104). Catalysed by pyruvate dehydrogenase E1 component: aceE2, aceE; dihydrolipoyl dehydrogenase: odhL (SMD_2776), lpdA (SMD_3708); pyruvate dehydrogenase E2 component (dihydrolipoyllysine-residue acetyltransferase): DLAT.
4. Enzyme N6-(dihydrolipoyl)lysine <=> Enzyme N6-(lipoyl)lysine. Enzyme N6-(dihydrolipoyl)lysine + NAD+ <=> Enzyme N6-(lipoyl)lysine + NADH + H+ (R07618, EC 1.8.1.4). Catalysed by dihydrolipoyl dehydrogenase: odhL, lpdA.

[CAM (Crassulacean acid metabolism), dark (module M00168, complete in this genome)]
1. Phosphoenolpyruvate + CO2 => Oxaloacetate. Orthophosphate + Oxaloacetate <=> H2O + Phosphoenolpyruvate + CO2 (R00345, EC 4.1.1.31). Catalysed by phosphoenolpyruvate carboxylase: ppc (SMD_0666).
2. Oxaloacetate <=> (S)-Malate. (S)-Malate + NAD+ <=> Oxaloacetate + NADH + H+ (R00342, EC 1.1.1.37). Catalysed by malate dehydrogenase: mdh (SMD_0819).

[Further reactions]
(S)-Malate <=> Pyruvate + CO2. (S)-Malate + NADP+ <=> Pyruvate + CO2 + NADPH + H+ (R00216, EC 1.1.1.40). Catalysed by malate dehydrogenase (oxaloacetate-decarboxylating)(NADP+): maeB (SMD_3541).
Pyruvate <=> Phosphoenolpyruvate. ATP + Pyruvate + H2O <=> AMP + Phosphoenolpyruvate + Orthophosphate (R00199, EC 2.7.9.2). Catalysed by pyruvate, water dikinase: pps (SMD_2613).
Phosphoenolpyruvate => Pyruvate. ATP + Pyruvate <=> ADP + Phosphoenolpyruvate (R00200, EC 2.7.1.40). Catalysed by pyruvate kinase: pykA (SMD_3401).
Acetate <=> Acetyl adenylate. ATP + Acetate <=> Diphosphate + Acetyl adenylate (R00316, EC 6.2.1.1). Catalysed by acetyl-CoA synthetase: acsA (SMD_4155).
Acetyl adenylate <=> Acetyl-CoA. Acetyl adenylate + CoA <=> AMP + Acetyl-CoA (R00236, EC 6.2.1.1). Catalysed by acetyl-CoA synthetase: acsA.
Acetyl-CoA => Acetoacetyl-CoA. 2 Acetyl-CoA <=> CoA + Acetoacetyl-CoA (R00238, EC 2.3.1.9). Catalysed by acetyl-CoA C-acetyltransferase: SMD_0118, SMD_3106.
Acetyl-CoA => (S)-Malate. (S)-Malate + CoA <=> Acetyl-CoA + H2O + Glyoxylate (R00472, EC 2.3.3.9). Catalysed by malate synthase: mls (SMD_0199).
Pyruvate => Acetate. Pyruvate + Ubiquinone + H2O <=> Acetate + Ubiquinol + CO2 (R03145, EC 1.2.5.1). Catalysed by pyruvate dehydrogenase (quinone): poxB (SMD_3340).
Acetate <=> Acetyl-CoA. Succinyl-CoA + Acetate <=> Acetyl-CoA + Succinate (R10343, EC 2.8.3.18). Catalysed by succinyl-CoA:acetate CoA-transferase: SMD_0398.
Acetyl-CoA => Malonyl-CoA. ATP + Acetyl-CoA + HCO3- <=> ADP + Orthophosphate + Malonyl-CoA (R00742, EC 6.4.1.2). Catalysed by acetyl-CoA carboxylase, biotin carboxylase subunit: accC (SMD_3835); acetyl-CoA carboxylase carboxyl transferase subunit alpha: accA (SMD_1321); acetyl-CoA carboxylase carboxyl transferase subunit beta: accD (SMD_2989); acetyl-CoA carboxylase biotin carboxyl carrier protein: accB (SMD_3834).
Acetyl-CoA => alpha-Isopropylmalate. alpha-Isopropylmalate + CoA <=> Acetyl-CoA + 3-Methyl-2-oxobutanoic acid + H2O (R01213, EC 2.3.3.13). Catalysed by 2-isopropylmalate synthase: leuA (SMD_3520).
Pyruvate <=> (R)-Lactate. (R)-Lactate + Quinone <=> Pyruvate + Hydroquinone (R11591, EC 1.1.5.12). Catalysed by D-lactate dehydrogenase (quinone): dld (SMD_2543).
(R)-Lactate <=> Pyruvate. (R)-Lactate + NAD+ <=> Pyruvate + NADH + H+ (R00704, EC 1.1.1.28). Catalysed by D-lactate dehydrogenase (quinone): dld; D-lactate dehydrogenase: ldhA (SMD_1208).
Phosphoenolpyruvate => Pyruvate. Nucleoside triphosphate + Pyruvate <=> NDP + Phosphoenolpyruvate (R02320, EC 2.7.1.40). Catalysed by pyruvate kinase: pykA.
(S)-Malate <=> Fumarate. (S)-Malate <=> Fumarate + H2O (R01082, EC 4.2.1.2). Catalysed by fumarate hydratase, class I: SMD_2800; fumarate hydratase, class II: fumC (SMD_2769).
(S)-Malate <=> Oxaloacetate. (S)-Malate + FAD <=> Oxaloacetate + FADH2 (R01257, EC 1.1.5.4). Catalysed by malate dehydrogenase (quinone): mqo (SMD_1155).
(S)-Lactate => Pyruvate. (S)-Lactate + 2 Ferricytochrome c <=> Pyruvate + 2 Ferrocytochrome c + 2 H+ (R00196, EC 1.1.2.3). Catalysed by L-lactate dehydrogenase (cytochrome): lctD (SMD_2544).
Ethanol <=> Acetaldehyde. Ethanol + NADP+ <=> Acetaldehyde + NADPH + H+ (R00746, EC 1.1.1.2). Catalysed by alcohol dehydrogenase (NADP+): SMD_3586.
Ethanol <=> Acetaldehyde. Ethanol + NAD+ <=> Acetaldehyde + NADH + H+ (R00754, EC 1.1.1.1). Catalysed by S-(hydroxymethyl)glutathione dehydrogenase / alcohol dehydrogenase: adhC (SMD_3577); alcohol dehydrogenase, propanol-preferring: SMD_0025.
(R)-S-Lactoylglutathione => (R)-Lactate. (R)-S-Lactoylglutathione + H2O <=> Glutathione + (R)-Lactate (R01736, EC 3.1.2.6). Catalysed by hydroxyacylglutathione hydrolase: gloB (SMD_0934).
Methylglyoxal => (R)-Lactate. (R)-Lactate <=> Methylglyoxal + H2O (R09796, EC 4.2.1.130). Catalysed by D-lactate dehydratase / protein deglycase: hchA (SMD_1773).
(R)-S-Lactoylglutathione <=> Methylglyoxal. (R)-S-Lactoylglutathione <=> Glutathione + Methylglyoxal (R02530, EC 4.4.1.5). Catalysed by lactoylglutathione lyase: SMD_3682.

[Other genes on the map]
SMD_3004: Glyoxylate reductase [K00090; EC 1.1.1.79, 1.1.1.81, 1.1.1.215]

[Compounds on the reference map, across all species]
Pyruvate; Acetyl-CoA; Acetate; Oxaloacetate; Succinate; Formate; Thiamin diphosphate; Phosphoenolpyruvate; Malonyl-CoA; Acetaldehyde; Fumarate; (S)-Malate; (S)-Lactate; Acetyl phosphate; (R)-Lactate; Acetoacetyl-CoA; (S)-Lactaldehyde; Ethanol; Methylglyoxal; (R)-Lactaldehyde; (R)-2-Hydroxybutane-1,2,4-tricarboxylate; (R)-2-Ethylmalate; alpha-Isopropylmalate; Acetylenedicarboxylate; (R)-S-Lactoylglutathione; 2-Hydroxyethylenedicarboxylate; 2-(alpha-Hydroxyethyl)thiamine diphosphate; Acetyl adenylate; 2-Propylmalate; Enzyme N6-(lipoyl)lysine; Enzyme N6-(dihydrolipoyl)lysine; [Dihydrolipoyllysine-residue acetyltransferase] S-acetyldihydrolipoyllysine

[Modules complete in this genome]
CAM (Crassulacean acid metabolism), dark (M00168)
Pyruvate oxidation, pyruvate => acetyl-CoA (M00307)

[Related pathways]
Glycolysis / Gluconeogenesis; Citrate cycle (TCA cycle); Fatty acid biosynthesis; Alanine, aspartate and glutamate metabolism; Glycine, serine and threonine metabolism; Valine, leucine and isoleucine biosynthesis; Lysine biosynthesis; Glyoxylate and dicarboxylate metabolism; Propanoate metabolism; Butanoate metabolism; Nicotinate and nicotinamide metabolism
